Nucleotide Salvage Pathway in Anaerotruncus colihominis DSM 17241
Subsystem of EMBL GEMs Anaerotruncus colihominis DSM 17241, a genome-scale metabolic model of Anaerotruncus colihominis DSM 17241. It holds 95 reactions and 54 genes.
The model file names no subsystems; reactions are grouped by the subsystem or pathway that their identifiers have in BiGG, VMH, KEGG or MetaCyc, so a group may be only a fragment of its pathway.

1. Adenylate kinase (ADK1), EC 2.7.4.3
   AMP + ATP <-> 2 ADP  (cytosol)
   Genes: NQ528_RS16990

2. Adentylate kinase (GTP) (ADK3), EC 2.7.4.4
   AMP + GTP <-> ADP + GDP  (cytosol)
   Genes: NQ528_RS16990

3. Ap4A synthetase (AP4AS), EC 2.7.7
   2 ATP + H+ -> P1,P4-Bis(5'-adenosyl) tetraphosphate + Diphosphate  (cytosol)
   Genes: lysS

4. Ap4A hydrolase (AP4AH), EC 3.6.1.41
   P1,P4-Bis(5'-adenosyl) tetraphosphate + H2O -> 2 ADP + 2 H+  (cytosol)

5. ATP amine hydrolysis (spontaneous) (ATPHs), EC 3.5.4.18
   ATP + H+ + H2O -> ITP + Ammonium  (cytosol)
   Genes: none (spontaneous)

6. Adentylate kinase (ITP) (ADK4)
   AMP + ITP <-> ADP + IDP  (cytosol)
   Genes: NQ528_RS16990

7. Nucleoside-triphosphatase (ITP) (NTP10), EC 3.6.1.5
   H2O + ITP -> H+ + IDP + Phosphate  (cytosol)
   Genes: rsgA

8. Nucleoside triphosphate pyrophosphorylase (itp) (NTPP9), EC 3.6.1.8
   H2O + ITP -> H+ + IMP + Diphosphate  (cytosol)
   Genes: mazG or rdgB

9. 5'-nucleotidase (IMP) (NTD11), EC 3.1.3.5
   H2O + IMP -> Inosine + Phosphate  (cytosol)
   Genes: NQ528_RS04980

10. Inosine hydrolase (INSH), EC 3.2.2.8
   H2O + Inosine -> Hypoxanthine + D-Ribose  (cytosol)
   Genes: NQ528_RS03180

11. Hypoxanthine dehydrogenase (HXAND), EC 1.17.1.4
   H2O + Hypoxanthine + NAD+ -> H+ + NADH + Xanthine  (cytosol)
   Genes: NQ528_RS13425 or NQ528_RS10485 or (xdhB and xdhC and xdhA) or (NQ528_RS10720 and NQ528_RS10725 and NQ528_RS10730)

12. Purine-nucleoside phosphorylase (Xanthosine) (PUNP7), EC 2.4.2.1
   Phosphate + Xanthosine <-> Alpha-D-Ribose 1-phosphate + Xanthine  (cytosol)
   Genes: NQ528_RS05835

13. Purine-nucleoside phosphorylase (Adenosine) (PUNP1), EC 2.4.2.1
   Adenosine + Phosphate <-> Adenine + Alpha-D-Ribose 1-phosphate  (cytosol)
   Genes: NQ528_RS05835

14. Adenine deaminase (ADD), EC 3.5.4.2
   Adenine + H+ + H2O -> Hypoxanthine + Ammonium  (cytosol)
   Genes: WP_006874736.1 or NQ528_RS09075

15. Hypoxanthine phosphoribosyltransferase (Hypoxanthine) (HXPRT), EC 2.4.2.8
   Hypoxanthine + 5-Phospho-alpha-D-ribose 1-diphosphate -> IMP + Diphosphate  (cytosol)
   Genes: hpt

16. Purine-nucleoside phosphorylase (Inosine) (PUNP5), EC 2.4.2.15
   Inosine + Phosphate <-> Hypoxanthine + Alpha-D-Ribose 1-phosphate  (cytosol)
   Genes: NQ528_RS05835

17. Purine-nucleoside phosphorylase (Deoxyinosine) (PUNP6), EC 2.4.2.4
   Deoxyinosine + Phosphate <-> 2-Deoxy-D-ribose 1-phosphate + Hypoxanthine  (cytosol)
   Genes: NQ528_RS05835

18. Deoxyuridine phosphorylase (DURIPP), EC 2.4.2.4
   Deoxyuridine + Phosphate <-> 2-Deoxy-D-ribose 1-phosphate + Uracil  (cytosol)
   Genes: NQ528_RS05835 or NQ528_RS00150

19. Purine-nucleoside phosphorylase (Deoxyadenosine) (PUNP2), EC 2.4.2.1
   Deoxyadenosine + Phosphate <-> 2-Deoxy-D-ribose 1-phosphate + Adenine  (cytosol)
   Genes: NQ528_RS05835

20. Purine-nucleoside phosphorylase (Deoxyguanosine) (PUNP4), EC 2.4.2.4
   Deoxyguanosine + Phosphate <-> 2-Deoxy-D-ribose 1-phosphate + Guanine  (cytosol)
   Genes: NQ528_RS05835

21. Thymidine phosphorylase (TMDPP), EC 2.4.2.4
   Phosphate + Thymidine <-> 2-Deoxy-D-ribose 1-phosphate + Thymine  (cytosol)
   Genes: NQ528_RS00150

22. Guanine deaminase (GUAD), EC 3.5.4.3
   Guanine + H+ + H2O -> Ammonium + Xanthine  (cytosol)
   Genes: NQ528_RS03435

23. Xanthine dehydrogenase (XAND), EC 1.17.1.4
   H2O + NAD+ + Xanthine -> H+ + NADH + Urate  (cytosol)
   Genes: NQ528_RS13425 or NQ528_RS10485 or (xdhB and xdhC and xdhA) or (NQ528_RS10720 and NQ528_RS10725 and NQ528_RS10730)

24. Xanthine phosphoribosyltransferase (XPPT), EC 2.4.2.8
   5-Phospho-alpha-D-ribose 1-diphosphate + Xanthine -> Diphosphate + Xanthosine 5'-phosphate  (cytosol)
   Genes: NQ528_RS01370

25. 5'-nucleotidase (XMP) (NTD10), EC 3.1.3.5
   H2O + Xanthosine 5'-phosphate -> Phosphate + Xanthosine  (cytosol)
   Genes: NQ528_RS04980

26. Xanthosine hydrolase (XTSNH), EC 3.2.2.1
   H2O + Xanthosine -> D-Ribose + Xanthine  (cytosol)
   Genes: NQ528_RS03180

27. Guanine phosphoribosyltransferase (GUAPRT), EC 2.4.2.8
   Guanine + 5-Phospho-alpha-D-ribose 1-diphosphate -> GMP + Diphosphate  (cytosol)
   Genes: hpt

28. Guanylate kinase (GMP:ATP) (GK1), EC 2.7.4.8
   ATP + GMP <-> ADP + GDP  (cytosol)
   Genes: gmk

29. 5'-nucleotidase (GMP) (NTD9), EC 3.1.3.5
   GMP + H2O -> Guanosine + Phosphate  (cytosol)
   Genes: NQ528_RS04980

30. Purine-nucleoside phosphorylase (Guanosine) (PUNP3), EC 2.4.2.15
   Guanosine + Phosphate <-> Guanine + Alpha-D-Ribose 1-phosphate  (cytosol)
   Genes: NQ528_RS05835

31. Pyrimidine-nucleoside phosphorylase (uracil) (PYNP2r), EC 2.4.2.3
   Phosphate + Uridine <-> Alpha-D-Ribose 1-phosphate + Uracil  (cytosol)
   Genes: WP_006873444.1 or NQ528_RS02675 or NQ528_RS00150

32. Dihydrouracil dehydrogenase (NAD) (DURADx), EC 1.3.1.1
   5,6-dihydrouracil + NAD+ <-> H+ + NADH + Uracil  (cytosol)

33. Uracil phosphoribosyltransferase (UPPRT), EC 2.4.2.9
   5-Phospho-alpha-D-ribose 1-diphosphate + Uracil -> Diphosphate + UMP  (cytosol)
   Genes: upp

34. 5'-nucleotidase (UMP) (NTD2), EC 3.1.3.5
   H2O + UMP -> Phosphate + Uridine  (cytosol)
   Genes: NQ528_RS04980 or NQ528_RS10090

35. Uridine kinase  ATPUridine (URIK1), EC 2.7.1.48
   ATP + Uridine -> ADP + H+ + UMP  (cytosol)
   Genes: NQ528_RS05865

36. UMP kinase (UMPK), EC 2.7.4.4
   ATP + UMP <-> ADP + UDP  (cytosol)
   Genes: pyrH or cmk

37. Uridine kinase (GTP:Uridine) (URIK2), EC 2.7.1.48
   GTP + Uridine -> GDP + H+ + UMP  (cytosol)
   Genes: NQ528_RS05865

38. Cytosine deaminase (CSND), EC 3.5.4.1
   Cytosine + H+ + H2O -> Ammonium + Uracil  (cytosol)
   Genes: WP_006874606.1 or NQ528_RS00170 or NQ528_RS01555

39. Cytidylate kinase (CMP) (CYTK1), EC 2.7.4.25
   ATP + CMP <-> ADP + CDP  (cytosol)
   Genes: cmk

40. Nucleoside-diphosphate kinase (ATP:CDP) (NDPK3), EC 2.7.4.6
   ATP + CDP <-> ADP + CTP  (cytosol)
   Genes: NQ528_RS16990

41. Nucleoside-triphosphatase (CTP) (NTP5), EC 3.6.1.5
   CTP + H2O -> CDP + H+ + Phosphate  (cytosol)
   Genes: rsgA

42. Ribonucleoside-diphosphate reductase (CDP) (RNDR3), EC 1.17.4.1
   CDP + Reduced thioredoxin -> DCDP + H2O + Oxidized thioredoxin  (cytosol)
   Genes: WP_006876505.1 or NQ528_RS17430

43. Cytidylate kinase (dCMP) (CYTK2), EC 2.7.4.25
   ATP + DCMP <-> ADP + DCDP  (cytosol)
   Genes: cmk

44. Nucleoside-diphosphate kinase (ATP:dCDP) (NDPK7), EC 2.7.4.6
   ATP + DCDP <-> ADP + DCTP  (cytosol)
   Genes: NQ528_RS16990

45. Nucleoside triphosphate pyrophosphorylase (dctp) (NTPP3), EC 3.6.1.65
   DCTP + H2O -> DCMP + H+ + Diphosphate  (cytosol)
   Genes: mazG

46. 5'-nucleotidase (dCMP) (NTD3), EC 3.1.3.89
   DCMP + H2O -> Deoxycytidine + Phosphate  (cytosol)
   Genes: NQ528_RS04980 or yfbR

47. Deoxycytidine deaminase (DCYTD), EC 3.5.4.5
   Deoxycytidine + H+ + H2O -> Deoxyuridine + Ammonium  (cytosol)
   Genes: NQ528_RS11275

48. Nucleoside triphosphate pyrophosphorylase (ctp) (NTPP4), EC 3.6.1.8
   CTP + H2O -> CMP + H+ + Diphosphate  (cytosol)
   Genes: mazG

49. Ribonucleoside triphosphate reductase  CTP (RNTR3), EC 1.17.4.2
   CTP + Reduced thioredoxin -> DCTP + H2O + Oxidized thioredoxin  (cytosol)
   Genes: NQ528_RS16400

50. Diguanylate cyclase (DGUNC)
   2 GTP -> 2 Diphosphate + Cyclic diguanosine monophosphate  (cytosol)
   Genes: NQ528_RS13285 or NQ528_RS13280 or NQ528_RS03320 or NQ528_RS05790 or NQ528_RS05795 or NQ528_RS10450

51. GTP amine hydrolysis (spontaneous) (GTPHs)
   GTP + H+ + H2O -> Ammonium + XTP  (cytosol)
   Genes: none (spontaneous)

52. Nucleoside triphosphate pyrophosphorylase (xtp) (NTPP11), EC 3.6.1.66
   H2O + XTP -> H+ + Diphosphate + Xanthosine 5'-phosphate  (cytosol)
   Genes: rdgB

53. Linear diguanylate phosphodiesterase (LDGUNPD)
   H2O + 5-Phosphoguanylyl(3->5)guanosine -> 2 GMP + H+  (cytosol)

54. Nucleoside-diphosphate kinase (ATP:GDP) (NDPK1), EC 2.7.4.6
   ATP + GDP <-> ADP + GTP  (cytosol)
   Genes: NQ528_RS16990

55. Nucleoside-diphosphate kinase (ATP:UDP) (NDPK2), EC 2.7.4.6
   ATP + UDP <-> ADP + UTP  (cytosol)
   Genes: NQ528_RS16990

56. Nucleoside triphosphate pyrophosphorylase (utp) (NTPP8), EC 3.6.1.8
   H2O + UTP -> H+ + Diphosphate + UMP  (cytosol)
   Genes: mazG

57. Ribonucleoside triphosphate reductase  UTP (RNTR4), EC 1.17.4.2
   Reduced thioredoxin + UTP -> DUTP + H2O + Oxidized thioredoxin  (cytosol)
   Genes: NQ528_RS16400

58. DUTP diphosphatase (DUTPDP), EC 3.6.1.23
   DUTP + H2O -> DUMP + H+ + Diphosphate  (cytosol)
   Genes: dut

59. 5'-nucleotidase (dUMP) (NTD1), EC 3.1.3.89
   DUMP + H2O -> Deoxyuridine + Phosphate  (cytosol)
   Genes: NQ528_RS04980 or yfbR or NQ528_RS10090

60. Thymidylate synthase (TMDS), EC 2.1.1.45
   DUMP + 5,10-Methylenetetrahydrofolate -> 7,8-Dihydrofolate + DTMP  (cytosol)
   Genes: thyX

61. DTMP kinase (DTMPK), EC 2.7.4.9
   ATP + DTMP <-> ADP + DTDP  (cytosol)
   Genes: NQ528_RS13050

62. Nucleoside-diphosphate kinase (ATP:dTDP) (NDPK4), EC 2.7.4.6
   ATP + DTDP <-> ADP + DTTP  (cytosol)
   Genes: NQ528_RS16990

63. Nucleoside triphosphate pyrophosphorylase (dttp) (NTPP7), EC 3.6.1.19
   DTTP + H2O -> DTMP + H+ + Diphosphate  (cytosol)
   Genes: mazG

64. 5'-nucleotidase (dTMP) (NTD5), EC 3.1.3.89
   DTMP + H2O -> Phosphate + Thymidine  (cytosol)
   Genes: NQ528_RS04980 or yfbR or NQ528_RS10090

65. Uridylate kinase (dUMP) (URIDK2r), EC 2.7.4.9
   ATP + DUMP <-> ADP + DUDP  (cytosol)
   Genes: pyrH or cmk

66. Nucleoside-diphosphate kinase (ATP:dUDP) (NDPK6), EC 2.7.4.6
   ATP + DUDP <-> ADP + DUTP  (cytosol)
   Genes: NQ528_RS16990

67. Nicotinate-nucleotide adenylyltransferase (NNATr), EC 2.7.7.18
   ATP + H+ + Nicotinate D-ribonucleotide <-> Deamino-NAD+ + Diphosphate  (cytosol)
   Genes: nadD or WP_006876065.1

68. 5'-nucleotidase (CMP) (NTD4), EC 3.1.3.91
   CMP + H2O -> Cytidine + Phosphate  (cytosol)
   Genes: NQ528_RS04980

69. Cytidine deaminase (CYTD), EC 3.5.4.5
   Cytidine + H+ + H2O -> Ammonium + Uridine  (cytosol)
   Genes: NQ528_RS11275

70. Cytidine kinase (GTP) (CYTDK2), EC 2.7.1.48
   Cytidine + GTP -> CMP + GDP + H+  (cytosol)
   Genes: NQ528_RS05865

71. 5'-nucleotidase (AMP) (NTD7), EC 3.1.3.5
   AMP + H2O -> Adenosine + Phosphate  (cytosol)
   Genes: NQ528_RS04980

72. Adenosine deaminase (ADA), EC 3.5.4.4
   Adenosine + H+ + H2O -> Inosine + Ammonium  (cytosol)
   Genes: add

73. Adenosine kinase (ADNK1), EC 2.7.1.74
   Adenosine + ATP -> ADP + AMP + H+  (cytosol)
   Genes: NQ528_RS16990 or NQ528_RS16565

74. Nucleoside-triphosphatase (GTP) (NTP3), EC 3.6.5.6
   GTP + H2O -> GDP + H+ + Phosphate  (cytosol)
   Genes: rsgA

75. Nucleoside triphosphate pyrophosphorylase (gtp) (NTPP2), EC 3.6.1.8
   GTP + H2O -> GMP + H+ + Diphosphate  (cytosol)
   Genes: mazG

76. Nucleoside triphosphate pyrophosphorylase (atp) (NTPP6), EC 3.6.1.8
   ATP + H2O -> AMP + H+ + Diphosphate  (cytosol)
   Genes: mazG

77. Pyruvate kinase(3) (PYK3), EC 2.7.1.40
   GDP + H+ + Phosphoenolpyruvate -> GTP + Pyruvate  (cytosol)
   Genes: NQ528_RS05805

78. Ribonucleoside-diphosphate reductase (ADP) (RNDR1), EC 1.17.4.1
   ADP + Reduced thioredoxin -> DADP + H2O + Oxidized thioredoxin  (cytosol)
   Genes: WP_006876505.1 or NQ528_RS17430

79. Deoxyadenylate kinase (DADK), EC 2.7.4.3
   ATP + DAMP <-> ADP + DADP  (cytosol)
   Genes: NQ528_RS16990

80. Nucleoside-diphosphate kinase (ATP:dADP) (NDPK8), EC 2.7.4.6
   ATP + DADP <-> ADP + DATP  (cytosol)
   Genes: NQ528_RS16990

81. DATP amine hydrolysis (spontaneous) (DATPHs)
   DATP + H+ + H2O -> DITP + Ammonium  (cytosol)
   Genes: none (spontaneous)

82. Nucleoside triphosphate pyrophosphorylase (ditp) (NTPP10), EC 3.6.1.66
   DITP + H2O -> DIMP + H+ + Diphosphate  (cytosol)
   Genes: mazG or rdgB

83. 5'-nucleotidase (dIMP) (NTD12)
   DIMP + H2O -> Deoxyinosine + Phosphate  (cytosol)
   Genes: yfbR

84. Nucleoside triphosphate pyrophosphorylase (datp) (NTPP5), EC 3.6.1.19
   DATP + H2O -> DAMP + H+ + Diphosphate  (cytosol)
   Genes: NQ528_RS17490 or mazG

85. 5'-nucleotidase (dAMP) (NTD6), EC 3.1.3.89
   DAMP + H2O -> Deoxyadenosine + Phosphate  (cytosol)
   Genes: NQ528_RS04980 or yfbR

86. Deoxyadenosine deaminase (DADA), EC 3.5.4.4
   Deoxyadenosine + H+ + H2O -> Deoxyinosine + Ammonium  (cytosol)
   Genes: add

87. Ribonucleoside-diphosphate reductase (GDP) (RNDR2), EC 1.17.4.1
   GDP + Reduced thioredoxin -> DGDP + H2O + Oxidized thioredoxin  (cytosol)
   Genes: WP_006876505.1 or NQ528_RS17430

88. Deoxyguanylate kinase (dGMP:ATP) (DGK1), EC 2.7.4.8
   ATP + DGMP <-> ADP + DGDP  (cytosol)
   Genes: gmk

89. Nucleoside-diphosphate kinase (ATP:dGDP) (NDPK5), EC 2.7.4.6
   ATP + DGDP <-> ADP + DGTP  (cytosol)
   Genes: NQ528_RS16990

90. Nucleoside triphosphate pyrophosphorylase (dgtp) (NTPP1), EC 3.6.1.19
   DGTP + H2O -> DGMP + H+ + Diphosphate  (cytosol)
   Genes: mazG

91. 5'-nucleotidase (dGMP) (NTD8), EC 3.1.3.89
   DGMP + H2O -> Deoxyguanosine + Phosphate  (cytosol)
   Genes: NQ528_RS04980 or yfbR

92. Nucleoside triphosphate tripolyhydrolase (NTPTP1), EC 3.1.5.1
   DGTP + H2O -> Deoxyguanosine + Inorganic triphosphate  (cytosol)
   Genes: NQ528_RS12820

93. Ribonucleoside-diphosphate reductase (UDP) (RNDR4), EC 1.17.4.1
   Reduced thioredoxin + UDP -> DUDP + H2O + Oxidized thioredoxin  (cytosol)
   Genes: WP_006876505.1 or NQ528_RS17430

94. Ribonucleoside triphosphate reductase  ATP (RNTR1), EC 1.17.4.2
   ATP + Reduced thioredoxin -> DATP + H2O + Oxidized thioredoxin  (cytosol)
   Genes: NQ528_RS16400

95. Ribonucleoside triphosphate reductase  GTP (RNTR2), EC 1.17.4.2
   GTP + Reduced thioredoxin -> DGTP + H2O + Oxidized thioredoxin  (cytosol)
   Genes: NQ528_RS16400

Genes: add, WP_006874736.1, NQ528_RS09075, NQ528_RS16990, NQ528_RS16565, lysS, WP_006874606.1, NQ528_RS00170, NQ528_RS01555, NQ528_RS11275, NQ528_RS05865, cmk, gmk, NQ528_RS13285, NQ528_RS13280, NQ528_RS03320, NQ528_RS05790, NQ528_RS05795, NQ528_RS10450, NQ528_RS13050, NQ528_RS05835, NQ528_RS00150, dut, NQ528_RS03435, hpt, NQ528_RS13425, NQ528_RS10485, xdhB, xdhC, xdhA, NQ528_RS10720, NQ528_RS10725, NQ528_RS10730, NQ528_RS03180, nadD, WP_006876065.1, NQ528_RS04980, yfbR, NQ528_RS10090, rsgA, mazG, rdgB, NQ528_RS17490, NQ528_RS12820, NQ528_RS05805, WP_006873444.1, NQ528_RS02675, WP_006876505.1, NQ528_RS17430, NQ528_RS16400, thyX, pyrH, upp, NQ528_RS01370